One subsystem of KBase model GCF_000092505.1, a genome-scale metabolic model of Leuconostoc kimchii IMSNU 11154: 6 reactions and 8 genes.
The model file names no subsystems; reactions are grouped by the subsystem or pathway that their identifiers have in BiGG, VMH, KEGG or MetaCyc, so a group may be only a fragment of its pathway.

1. Lactose galactohydrolase, EC 3.2.1.108, 3.2.1.23
   H2O + LACT <-> D-Glucose + Galactose  (cytosol)
   Genes: LKI_RS01150

2. Maltodextrin glucosidase (maltopentaose)
   H2O + Maltopentaose <-> D-Glucose + Maltotetraose  (cytosol)
   Genes: LKI_RS10445 and LKI_RS01745 and LKI_RS01200 and LKI_RS07635 and LKI_RS01755

3. Maltodextrin glucosidase (maltohexaose)
   H2O + Maltohexaose <-> D-Glucose + Maltopentaose  (cytosol)
   Genes: LKI_RS10445 and LKI_RS01745 and LKI_RS01200 and LKI_RS01755 and LKI_RS07635

4. Maltodextrin glucosidase (maltotetraose)
   H2O + Maltotetraose <-> D-Glucose + Amylotriose  (cytosol)
   Genes: LKI_RS10445 and LKI_RS01745 and LKI_RS01200 and LKI_RS01755 and LKI_RS07635

5. Maltodextrin glucosidase (maltoheptaose)
   H2O + Maltoheptaose <-> D-Glucose + Maltohexaose  (cytosol)
   Genes: LKI_RS10445 and LKI_RS01745 and LKI_RS01200 and LKI_RS07635 and LKI_RS01755

6. Arbutin 6-phosphate glucohydrolase, EC 3.2.1.86
   H2O + Arbutin-6P <-> D-glucose-6-phosphate + Quinol  (cytosol)
   Genes: LKI_RS04025 and LKI_RS08600

Genes: LKI_RS10445, LKI_RS01745, LKI_RS01200, LKI_RS07635, LKI_RS01755, LKI_RS01150, LKI_RS04025, LKI_RS08600

Subsystem: Alternate Carbon Metabolism